One subsystem of 1735.0 (lanl/friendlyNets), a genome-scale metabolic model of Holdemanella biformis: 5 reactions and 3 genes.
The model file names no subsystems; reactions are grouped by the subsystem or pathway that their identifiers have in BiGG, VMH, KEGG or MetaCyc, so a group may be only a fragment of its pathway.

- L-Malate <=> H2O + Fumarate in the cytosol. (S)-malate hydro-lyase (fumarate-forming) (EC 4.2.1.2), encoded by WP_195234448.1.
- Isocitrate <=> cis-Aconitate + H2O in the cytosol. isocitrate hydro-lyase (cis-aconitate-forming) (EC 4.2.1.3), encoded by WP_270463460.1.
- Citrate <=> H2O + cis-Aconitate in the cytosol. citrate hydro-lyase (cis-aconitate-forming) (EC 4.2.1.3, 4.2.1.4), encoded by WP_270463460.1.
- H2O + Acetyl-CoA + Oxaloacetate => CoA + H+ + Citrate in the cytosol. acetyl-CoA:oxaloacetate C-acetyltransferase (thioester-hydrolysing) (EC 2.3.3.1, 2.3.3.16, 2.3.3.3), encoded by WP_270463459.1.
- CoA + Succinate + ITP => Phosphate + Succinyl-CoA + IDP in the cytosol. Succinate:CoA ligase (IDP-forming) (EC 6.2.1.4), no gene assigned.

Genes: WP_195234448.1, WP_270463460.1, WP_270463459.1

Subsystem: Citrate cycle (TCA cycle)